One subsystem of 2014_09_15_model (marichards/methanococcus), a genome-scale metabolic model of an organism or community that the file does not name: 7 reactions and 3 genes.
The model file names no subsystems; reactions are grouped by the subsystem or pathway that their identifiers have in BiGG, VMH, KEGG or MetaCyc, so a group may be only a fragment of its pathway.

1. GTP 7,8-8,9-dihydrolase, EC 3.5.4.16
   H2O + GTP -> Formamidopyrimidine_nucleoside_triphosphate  (cytosol)
   Genes: mmp0034

2. Formamidopyrimidine nucleoside triphosphate 7,8-8,9-dihydrolase, EC 3.5.4.16
   H2O + Formamidopyrimidine_nucleoside_triphosphate <-> H + 2_5-Diaminopyrimidine_nucleoside_triphosphate + Formate  (cytosol)
   Genes: mmp0034

3. GTP 7,8-8,9-dihydrolase, EC 3.5.4.16
   2_5-Diaminopyrimidine_nucleoside_triphosphate <-> 2_5-Diamino-6-5'-triphosphoryl-3'_4'-trihydroxy-2'-oxopentyl-_amino-4-oxopyrimidine  (cytosol)
   Genes: mmp0034

4. 2-Amino-4-hydroxy-6-(erythro-1,2,3-trihydroxypropyl), EC 3.5.4.16
   2_5-Diamino-6-5'-triphosphoryl-3'_4'-trihydroxy-2'-oxopentyl-_amino-4-oxopyrimidine -> H2O + 7_8-Dihydroneopterin_3'-triphosphate  (cytosol)
   Genes: mmp0034

5. NADH:6,7-dihydropteridine oxidoreductase, EC 1.5.1.34, 1.6.99.7
   H + NADH + Dihydrobiopterin <-> NAD + Tetrahydrobiopterin  (cytosol)
   Genes: mmp1553

6. NADPH:6,7-dihydropteridine oxidoreductase, EC 1.5.1.34
   H + NADPH + Dihydrobiopterin <-> NADP + Tetrahydrobiopterin  (cytosol)
   Genes: mmp1553

7. chorismate:L-glutamine aminotransferase, EC 2.6.1.85
   L-Glutamine + Chorismate <-> L-Glutamate + ADC  (cytosol)
   Genes: mmp1005

Subsystem: Folate biosynthesis